Metabolic pathways - Dinoroseobacter shibae (part 7 of 9)
KEGG pathway dsh01100
Organism: Dinoroseobacter shibae (Prokaryotes > Bacteria > Alphaproteobacteria > Dinoroseobacter)
The steps and any description are KEGG's general ones. This genome's genes are matched to them by orthology.

## Further reactions
* Benzene-1,2,4-triol <=> 2-Maleylacetate. Benzene-1,2,4-triol + Oxygen <=> 2-Maleylacetate (R03891, EC 1.13.11.37). Catalysed by hydroxyquinol 1,2-dioxygenase: Dshi_0961.
* Benzene-1,2,4-triol <=> 3-Hydroxy-cis,cis-muconate. Benzene-1,2,4-triol + Oxygen <=> 3-Hydroxy-cis,cis-muconate (R04061, EC 1.13.11.37). Catalysed by hydroxyquinol 1,2-dioxygenase: Dshi_0961.
* 3-Fumarylpyruvate <=> Fumarate + Pyruvate. 3-Fumarylpyruvate + H2O <=> Fumarate + Pyruvate (R01085, EC 3.7.1.20). Catalysed by fumarylpyruvate hydrolase: Dshi_2538.
* L-Phenylalanine <=> 2-Phenylacetamide. L-Phenylalanine + Oxygen <=> 2-Phenylacetamide + CO2 (R00698, EC 1.11.1.21). Catalysed by catalase-peroxidase: katG (Dshi_3801).
* Mandelonitrile <=> Prunasin. Prunasin + H2O <=> Mandelonitrile + D-Glucose (R02558, EC 3.2.1.21). Catalysed by beta-glucosidase: bglA (Dshi_1654).
* Prunasin <=> Amygdalin. Prunasin + D-Glucose <=> Amygdalin + H2O (R02985, EC 3.2.1.21). Catalysed by beta-glucosidase: bglA.
* Quercetin <=> Isoquercitrin. Isoquercitrin + H2O <=> Quercetin + beta-D-Glucose (R13065, EC 3.2.1.21). Catalysed by beta-glucosidase: bglA.
* 4-Coumaryl alcohol <=> p-Hydroxyphenyl lignin (R04007, EC 1.11.1.21). Catalysed by catalase-peroxidase: katG.
* Coniferyl alcohol <=> Guaiacyl lignin (R02596, EC 1.11.1.21). Catalysed by catalase-peroxidase: katG.
* Sinapyl alcohol <=> Syringyl lignin (R03919, EC 1.11.1.21). Catalysed by catalase-peroxidase: katG.
* Itaconate <=> Itaconyl-CoA. ATP + Itaconate + CoA <=> ADP + Orthophosphate + Itaconyl-CoA (R02404, EC 6.2.1.5). Catalysed by succinyl-CoA synthetase alpha subunit: sucD1; succinyl-CoA synthetase beta subunit: sucC1.
* Itaconate <=> Itaconyl-CoA. Succinyl-CoA + Itaconate <=> Succinate + Itaconyl-CoA (R02407, EC 2.8.3.-). Catalysed by itaconate CoA-transferase: Dshi_1432.
* 2-Deoxy-5-keto-D-gluconic acid 6-phosphate <=> 2-Deoxy-5-keto-D-gluconic acid. 2-Deoxy-5-keto-D-gluconic acid + ATP <=> 2-Deoxy-5-keto-D-gluconic acid 6-phosphate + ADP (R05661, EC 2.7.1.92). Catalysed by 5-dehydro-2-deoxygluconokinase: iolC (Dshi_1268).
* D-Ribulose 5-phosphate <=> D-Ribulose. ATP + D-Ribulose <=> ADP + D-Ribulose 5-phosphate (R01526, EC 2.7.1.47). Catalysed by D-ribulokinase: araB (Dshi_0555).
* D-Ribulose <=> Ribitol. Ribitol + NAD+ <=> D-Ribulose + NADH + H+ (R01895, EC 1.1.1.56). Catalysed by ribitol 2-dehydrogenase: rbtD (Dshi_0554).
* GTP <=> GMP. GTP + H2O <=> GMP + Diphosphate (R00426, EC 3.6.1.9). Catalysed by nucleoside triphosphate diphosphatase: Dshi_1160.
* GTP <=> Guanosine 3'-diphosphate 5'-triphosphate. ATP + GTP <=> AMP + Guanosine 3'-diphosphate 5'-triphosphate (R00429, EC 2.7.6.5). Catalysed by GTP diphosphokinase / guanosine-3',5'-bis(diphosphate) 3'-diphosphatase: relA (Dshi_0194).
* Guanosine 3'-diphosphate 5'-triphosphate <=> Guanosine 3',5'-bis(diphosphate). Guanosine 3'-diphosphate 5'-triphosphate + H2O <=> Guanosine 3',5'-bis(diphosphate) + Orthophosphate (R03409, EC 3.6.1.11, 3.6.1.40). Catalysed by exopolyphosphatase / guanosine-5'-triphosphate,3'-diphosphate pyrophosphatase: ppx (Dshi_0739), Dshi_1673.
* Guanosine 3',5'-bis(diphosphate) <=> GDP. Guanosine 3',5'-bis(diphosphate) + H2O <=> GDP + Diphosphate (R00336, EC 3.1.7.2). Catalysed by GTP diphosphokinase / guanosine-3',5'-bis(diphosphate) 3'-diphosphatase: relA.
* GDP <=> GTP. GTP + Pyruvate <=> GDP + Phosphoenolpyruvate (R00430, EC 2.7.1.40). Catalysed by pyruvate kinase: pykA.
* Guanine <=> GMP. GMP + Diphosphate <=> Guanine + 5-Phospho-alpha-D-ribose 1-diphosphate (R01229, EC 2.4.2.22, 2.4.2.8). Catalysed by hypoxanthine phosphoribosyltransferase: hpt (Dshi_1581); xanthine phosphoribosyltransferase: gpt (Dshi_1793).
* Xanthine <=> Xanthosine 5'-phosphate. Xanthosine 5'-phosphate + Diphosphate <=> Xanthine + 5-Phospho-alpha-D-ribose 1-diphosphate (R02142, EC 2.4.2.22, 2.4.2.8). Catalysed by hypoxanthine phosphoribosyltransferase: hpt; xanthine phosphoribosyltransferase: gpt.
* Xanthosine 5'-phosphate <=> Xanthosine. Xanthosine 5'-phosphate + H2O <=> Xanthosine + Orthophosphate (R02719, EC 3.1.3.5). Catalysed by 5'/3'-nucleotidase: surE; 5'-nucleotidase / UDP-sugar diphosphatase: Dshi_0849.
* Xanthosine <=> Xanthine. Xanthosine + Orthophosphate <=> Xanthine + alpha-D-Ribose 1-phosphate (R02297, EC 2.4.2.1). Catalysed by purine-nucleoside phosphorylase: deoD.
* dGTP <=> dGMP. dGTP + H2O <=> dGMP + Diphosphate (R01855, EC 3.6.1.-). Catalysed by XTP/dITP diphosphohydrolase: ham1 (Dshi_3462).
* dGTP <=> Deoxyguanosine. dGTP + H2O <=> Deoxyguanosine + Triphosphate (R01856, EC 3.1.5.1). Catalysed by dGTPase: Dshi_1729.
* Deoxyguanosine <=> dGMP. dGMP + H2O <=> Deoxyguanosine + Orthophosphate (R01968, EC 3.1.3.5, 3.1.3.89). Catalysed by 5'/3'-nucleotidase: surE; 5'-nucleotidase: Dshi_3429; 5'-nucleotidase / UDP-sugar diphosphatase: Dshi_0849.
* Deoxyguanosine <=> Guanine. Deoxyguanosine + Orthophosphate <=> Guanine + 2-Deoxy-D-ribose 1-phosphate (R01969, EC 2.4.2.1). Catalysed by purine-nucleoside phosphorylase: deoD.
* Tetrahydrofolate <=> 10-Formyltetrahydrofolate. 10-Formyltetrahydrofolate + H2O <=> Formate + Tetrahydrofolate (R00944, EC 3.5.1.10). Catalysed by formyltetrahydrofolate deformylase: purU (Dshi_2111).
* Folinic acid <=> 5,10-Methenyltetrahydrofolate. ATP + Folinic acid + H+ <=> ADP + Orthophosphate + 5,10-Methenyltetrahydrofolate (R02301, EC 6.3.3.2). Catalysed by 5-formyltetrahydrofolate cyclo-ligase: Dshi_2769.
* Tetrahydrofolate <=> 10-Formyltetrahydrofolate. L-Methionyl-tRNA + 10-Formyltetrahydrofolate <=> Tetrahydrofolate + N-Formylmethionyl-tRNA (R03940, EC 2.1.2.9). Catalysed by methionyl-tRNA formyltransferase: fmt (Dshi_0181).
* Tetrahydrofolate <=> 5,10-Methenyltetrahydrofolate. 5'-Phosphoribosylglycinamide + 5,10-Methenyltetrahydrofolate + H2O <=> 5'-Phosphoribosyl-N-formylglycinamide + Tetrahydrofolate (R04326, EC 2.1.2.2). Catalysed by phosphoribosylglycinamide formyltransferase 1: purN.
* L-Methionine <=> Methanethiol. O-Acetyl-L-homoserine + Methanethiol <=> L-Methionine + Acetate (R00651, EC 2.5.1.49). Catalysed by O-acetylhomoserine (thiol)-lyase: metB2 (Dshi_0793).
* Methanethiol <=> Hydrogen sulfide. Methanethiol + Oxygen + H2O <=> Hydrogen sulfide + Formaldehyde + Hydrogen peroxide (R01851, EC 1.8.3.4). Catalysed by methanethiol oxidase: Dshi_0757.
* Thiosulfate <=> Sulfite. Thiosulfate + Cyanide ion <=> Sulfite + Thiocyanate (R01931, EC 2.8.1.1). Catalysed by thiosulfate/3-mercaptopyruvate sulfurtransferase: sseA.
* AMP <=> Adenine. AMP + H2O <=> Adenine + D-Ribose 5-phosphate (R00182, EC 3.2.2.4). Catalysed by AMP nucleosidase: amn (Dshi_3289).
* Adenosine <=> Adenine. Adenosine + Orthophosphate <=> Adenine + alpha-D-Ribose 1-phosphate (R01561, EC 2.4.2.1). Catalysed by purine-nucleoside phosphorylase: deoD; purine-nucleoside/S-methyl-5'-thioadenosine phosphorylase / adenosine deaminase: Dshi_2651.
* AMP <=> Adenine. AMP + Diphosphate <=> Adenine + 5-Phospho-alpha-D-ribose 1-diphosphate (R00190, EC 2.4.2.7). Catalysed by adenine phosphoribosyltransferase: apt (Dshi_2074).
* ATP <=> AMP. ATP + H2O <=> AMP + Diphosphate (R00087, EC 3.6.1.9). Catalysed by nucleoside triphosphate diphosphatase: Dshi_1160.
* dATP <=> dADP. dATP + Pyruvate <=> dADP + Phosphoenolpyruvate (R01138, EC 2.7.1.40). Catalysed by pyruvate kinase: pykA.
* dADP <=> dAMP. ATP + dAMP <=> ADP + dADP (R01547, EC 2.7.4.3). Catalysed by adenylate kinase: adk2, adk1.
* dAMP <=> Deoxyadenosine. dAMP + H2O <=> Deoxyadenosine + Orthophosphate (R02088, EC 3.1.3.5, 3.1.3.89). Catalysed by 5'/3'-nucleotidase: surE; 5'-nucleotidase: Dshi_3429; 5'-nucleotidase / UDP-sugar diphosphatase: Dshi_0849.
* Deoxyadenosine <=> Deoxyinosine. Deoxyadenosine + H2O <=> Deoxyinosine + Ammonia (R02556, EC 3.5.4.4). Catalysed by adenosine deaminase: add.
* Deoxyadenosine <=> Adenine. Deoxyadenosine + Orthophosphate <=> Adenine + 2-Deoxy-D-ribose 1-phosphate (R02557, EC 2.4.2.1). Catalysed by purine-nucleoside phosphorylase: deoD.
* Sulfite <=> Sulfate. Sulfite + Quinone + H2O <=> Sulfate + Hydroquinone (R11487, EC 1.8.5.6). Catalysed by sulfite dehydrogenase (quinone) subunit SoeA: dmsA2 (Dshi_1238); sulfite dehydrogenase (quinone) subunit SoeB: dmsB (Dshi_1237); sulfite dehydrogenase (quinone) subunit SoeC: dmsC (Dshi_1236).
* Methanethiol <=> Dimethyl sulfide. S-Adenosyl-L-methionine + Methanethiol <=> S-Adenosyl-L-homocysteine + Dimethyl sulfide (R11546, EC 2.1.1.334). Catalysed by methanethiol S-methyltransferase: Dshi_3401.
* Cob(I)yrinate a,c diamide <=> Adenosyl cobyrinate a,c diamide. Cob(I)yrinate a,c diamide + ATP <=> Adenosyl cobyrinate a,c diamide + Triphosphate (R05220, EC 2.5.1.17). Catalysed by cob(I)alamin adenosyltransferase: Dshi_0218; cob(I)alamin adenosyltransferase: cobA2.
* Phytyl diphosphate <=> Geranylgeranyl diphosphate. Geranylgeranyl diphosphate + 3 H+ + 3 NADPH <=> Phytyl diphosphate + 3 NADP+ (R02063, EC 1.3.1.83). Catalysed by geranylgeranyl diphosphate/geranylgeranyl-bacteriochlorophyllide a reductase: bchP (Dshi_3528).
* 1-(5'-Phosphoribosyl)-5-amino-4-imidazolecarboxamide <=> 5-Amino-4-imidazolecarboxyamide. 1-(5'-Phosphoribosyl)-5-amino-4-imidazolecarboxamide + Diphosphate <=> 5-Amino-4-imidazolecarboxyamide + 5-Phospho-alpha-D-ribose 1-diphosphate (R04378, EC 2.4.2.7). Catalysed by adenine phosphoribosyltransferase: apt.
* Hypoxanthine <=> Adenine. Adenine + H2O <=> Hypoxanthine + Ammonia (R01244, EC 3.5.4.2). Catalysed by adenine deaminase: ade (Dshi_0998).
* Hypoxanthine <=> Deoxyinosine. Deoxyinosine + Orthophosphate <=> Hypoxanthine + 2-Deoxy-D-ribose 1-phosphate (R02748, EC 2.4.2.1). Catalysed by purine-nucleoside phosphorylase: deoD.
* IMP <=> Hypoxanthine. IMP + Diphosphate <=> Hypoxanthine + 5-Phospho-alpha-D-ribose 1-diphosphate (R01132, EC 2.4.2.8). Catalysed by hypoxanthine phosphoribosyltransferase: hpt.
* all-trans-Neurosporene <=> Chloroxanthin. all-trans-Neurosporene + H2O <=> Chloroxanthin (R07532, EC 4.2.1.131). Catalysed by carotenoid 1,2-hydratase: crtC.
* Chloroxanthin <=> 3,4-Dihydrospheroidene. Chloroxanthin + S-Adenosyl-L-methionine <=> 3,4-Dihydrospheroidene + S-Adenosyl-L-homocysteine (R07533, EC 2.1.1.210). Catalysed by demethylspheroidene O-methyltransferase: crtF.
* Chloroxanthin <=> Demethylspheroidene (R07534, EC 1.3.99.27). Catalysed by 1-hydroxycarotenoid 3,4-desaturase: crtD.
* Demethylspheroidene <=> Spheroidene. Demethylspheroidene + S-Adenosyl-L-methionine <=> Spheroidene + S-Adenosyl-L-homocysteine (R07535, EC 2.1.1.210). Catalysed by demethylspheroidene O-methyltransferase: crtF.
* Spheroidene <=> Hydroxyspheroidene. Spheroidene + H2O <=> Hydroxyspheroidene (R07536, EC 4.2.1.131). Catalysed by carotenoid 1,2-hydratase: crtC.
* Hydroxyspheroidene <=> Hydroxyspheroidenone. Hydroxyspheroidene + 2 Oxygen + 4 Reduced ferredoxin + 4 H+ <=> Hydroxyspheroidenone + 3 H2O + 4 Oxidized ferredoxin (R07538, EC 1.14.15.9). Catalysed by spheroidene monooxygenase: crtA (Dshi_3501).
* Spheroidene <=> Spheroidenone. Spheroidene + 2 Oxygen + 4 Reduced ferredoxin + 4 H+ <=> Spheroidenone + 3 H2O + 4 Oxidized ferredoxin (R07537, EC 1.14.15.9). Catalysed by spheroidene monooxygenase: crtA.
* Spheroidenone <=> Hydroxyspheroidenone. Spheroidenone + H2O <=> Hydroxyspheroidenone (R07539, EC 4.2.1.131). Catalysed by carotenoid 1,2-hydratase: crtC.
* Dimethylallyl diphosphate <=> tRNA containing 6-isopentenyladenosine. Dimethylallyl diphosphate + tRNA adenine <=> Diphosphate + tRNA containing 6-isopentenyladenosine (R01122, EC 2.5.1.75). Catalysed by tRNA dimethylallyltransferase: miaA (Dshi_1492).
* 3-Methyl-2-oxobutanoic acid <=> [Dihydrolipoyllysine-residue (2-methylpropanoyl)transferase] S-(2-methylpropanoyl)dihydrolipoyllysine. 3-Methyl-2-oxobutanoic acid + Enzyme N6-(lipoyl)lysine <=> [Dihydrolipoyllysine-residue (2-methylpropanoyl)transferase] S-(2-methylpropanoyl)dihydrolipoyllysine + CO2 (R01701, EC 1.2.4.4). Catalysed by 2-oxoisovalerate dehydrogenase E1 component: Dshi_2566.
* 2-Oxobutanoate <=> 2-(alpha-Hydroxypropyl)thiamine diphosphate. 2-Oxobutanoate + Thiamin diphosphate <=> 2-(alpha-Hydroxypropyl)thiamine diphosphate + CO2 (R10996, EC 1.2.4.4). Catalysed by 2-oxoisovalerate dehydrogenase E1 component: Dshi_2566.
* 2-(alpha-Hydroxypropyl)thiamine diphosphate <=> Enzyme N6-(S-propyldihydrolipoyl)lysine. 2-(alpha-Hydroxypropyl)thiamine diphosphate + Enzyme N6-(lipoyl)lysine <=> Enzyme N6-(S-propyldihydrolipoyl)lysine + Thiamin diphosphate (R10997, EC 1.2.4.4). Catalysed by 2-oxoisovalerate dehydrogenase E1 component: Dshi_2566.
* (S)-3-Methyl-2-oxopentanoic acid <=> [Dihydrolipoyllysine-residue (2-methylpropanoyl)transferase] S-(2-methylbutanoyl)dihydrolipoyllysine. (S)-3-Methyl-2-oxopentanoic acid + Enzyme N6-(lipoyl)lysine <=> [Dihydrolipoyllysine-residue (2-methylpropanoyl)transferase] S-(2-methylbutanoyl)dihydrolipoyllysine + CO2 (R04225, EC 1.2.4.4). Catalysed by 2-oxoisovalerate dehydrogenase E1 component: Dshi_2566.
* alpha-D-Glucose <=> D-Fructose (R00878, EC 5.3.1.5). Catalysed by xylose isomerase: xylA (Dshi_1996).
* D-Fructose <=> D-Fructose 6-phosphate. ATP + D-Fructose <=> ADP + D-Fructose 6-phosphate (R00760, EC 2.7.1.4). Catalysed by fructokinase: Dshi_2797.
* D-Fructose 1-phosphate <=> Glycerone phosphate. D-Fructose 1-phosphate <=> Glycerone phosphate + D-Glyceraldehyde (R02568, EC 4.1.2.13). Catalysed by fructose-bisphosphate aldolase, class I: fda; fructose-bisphosphate aldolase, class II: fbaA.
* D-Mannose <=> D-Mannose 6-phosphate. Protein N(pi)-phospho-L-histidine + D-Mannose <=> Protein histidine + D-Mannose 6-phosphate (R02630, EC 2.7.1.191). Catalysed by mannose PTS system EIIA component: ptsL (Dshi_0208).
* alpha-D-Glucose <=> beta-D-Glucose (R01602, EC 5.1.3.3). Catalysed by aldose 1-epimerase: mro.
* beta-D-Glucose <=> beta-D-Glucose 6-phosphate. ATP + beta-D-Glucose <=> ADP + beta-D-Glucose 6-phosphate (R01600, EC 2.7.1.2). Catalysed by glucokinase: glk.
* CTP <=> CMP. CTP + H2O <=> CMP + Diphosphate (R00515, EC 3.6.1.9, 3.6.1.-). Catalysed by nucleoside triphosphate diphosphatase: Dshi_1160; nucleoside triphosphate pyrophosphatase: Dshi_0983, maf (Dshi_3451).
* CMP <=> Cytidine. CMP + H2O <=> Cytidine + Orthophosphate (R00511, EC 3.1.3.5). Catalysed by 5'/3'-nucleotidase: surE; 5'-nucleotidase / UDP-sugar diphosphatase: Dshi_0849.
* Cytidine <=> Uridine. Cytidine + H2O <=> Uridine + Ammonia (R01878, EC 3.5.4.5). Catalysed by cytidine deaminase: cdd (Dshi_0827).
* Uracil <=> Cytosine. Cytosine + H2O <=> Uracil + Ammonia (R00974, EC 3.5.4.1). Catalysed by cytosine/creatinine deaminase: Dshi_1381, codA (Dshi_1943).
* Uracil <=> Pseudouridine 5'-phosphate. Uracil + D-Ribose 5-phosphate <=> Pseudouridine 5'-phosphate + H2O (R01055, EC 4.2.1.70). Catalysed by pseudouridylate synthase: Dshi_2110.
* CDP <=> CMP. ATP + CMP <=> ADP + CDP (R00512, EC 2.7.4.25). Catalysed by CMP/dCMP kinase: cmk (Dshi_1023).
* dCTP <=> dUTP. dCTP + H2O <=> dUTP + Ammonia (R02325, EC 3.5.4.13). Catalysed by dCTP deaminase: Dshi_1723.
* dUDP <=> dUMP. ATP + dUMP <=> ADP + dUDP (R02098, EC 2.7.4.9). Catalysed by dTMP kinase: tmk.
* (S)-5-Amino-3-oxohexanoic acid <=> L-3-Aminobutyryl-CoA. (S)-5-Amino-3-oxohexanoic acid + Acetyl-CoA <=> L-3-Aminobutyryl-CoA + Acetoacetate (R10564, EC 2.3.1.247). Catalysed by 3-keto-5-aminohexanoate cleavage enzyme: Dshi_0339, Dshi_3475.
* D-Lysine <=> 6-Amino-2-oxohexanoate. D-Lysine + 2-Oxo acid <=> 6-Amino-2-oxohexanoate + D-Amino acid (R02851, EC 2.6.1.21). Catalysed by D-alanine transaminase: dat.
* L-Serine <=> Dehydroalanine. L-Serine <=> Dehydroalanine + H2O (R00590, EC 4.3.1.17). Catalysed by L-serine dehydratase: Dshi_5008.
* L-Serine <=> 5,10-Methylenetetrahydromethanopterin. L-Serine + 5,6,7,8-Tetrahydromethanopterin <=> 5,10-Methylenetetrahydromethanopterin + Glycine + H2O (R09099, EC 2.1.2.1). Catalysed by glycine hydroxymethyltransferase: glyA2, glyA1.
* N-Acetyl-D-glucosamine <=> N-Acetyl-alpha-D-glucosamine 1-phosphate. N-Acetyl-D-glucosamine + ATP <=> N-Acetyl-alpha-D-glucosamine 1-phosphate + ADP (R08968, EC 2.7.1.162, 2.7.1.-). Catalysed by N-acetylmuramate 1-kinase: Dshi_3435.
* Chitobiose <=> N-Acetyl-D-glucosamine. Chitobiose + H2O <=> 2 N-Acetyl-D-glucosamine (R00022, EC 3.2.1.52). Catalysed by beta-N-acetylhexosaminidase: nagZ (Dshi_1726).
* Uroporphyrinogen I <=> Coproporphyrinogen I. Uroporphyrinogen I <=> Coproporphyrinogen I + 4 CO2 (R04972, EC 4.1.1.37). Catalysed by uroporphyrinogen decarboxylase: hemE.
* Protoporphyrin <=> Magnesium protoporphyrin. ATP + Protoporphyrin + Magnesium cation + H2O <=> ADP + Orthophosphate + Magnesium protoporphyrin + 2 H+ (R03877, EC 6.6.1.1). Catalysed by magnesium chelatase subunit H: bchH (Dshi_3536); magnesium chelatase subunit D: bchD (Dshi_3503); magnesium chelatase subunit I: bchI (Dshi_3502).
* Magnesium protoporphyrin <=> Magnesium protoporphyrin monomethyl ester. S-Adenosyl-L-methionine + Magnesium protoporphyrin <=> S-Adenosyl-L-homocysteine + Magnesium protoporphyrin monomethyl ester (R04237, EC 2.1.1.11). Catalysed by magnesium-protoporphyrin O-methyltransferase: bchM (Dshi_3538).
* Links NADPH + Magnesium protoporphyrin monomethyl ester and NADP+ + Divinylprotochlorophyllide. Magnesium protoporphyrin monomethyl ester + 3 NADPH + 3 H+ + 3 Oxygen <=> Divinylprotochlorophyllide + 3 NADP+ + 5 H2O (R10068, EC 1.14.13.81). Catalysed by magnesium-protoporphyrin IX monomethyl ester (oxidative) cyclase: acsF (Dshi_3544).
* Divinylprotochlorophyllide <=> Protochlorophyllide. Divinylprotochlorophyllide + 2 H+ <=> Protochlorophyllide (R06271). Catalysed by divinyl protochlorophyllide a 8-vinyl-reductase: Dshi_2636.
* Protochlorophyllide <=> Chlorophyllide. Chlorophyllide + NADP+ <=> Protochlorophyllide + NADPH + H+ (R03845, EC 1.3.1.33). Catalysed by protochlorophyllide reductase: Dshi_4160.
* Chlorophyllide <=> Chlorophyll a. Chlorophyllide + Phytyl diphosphate <=> Chlorophyll a + Diphosphate (R06284, EC 2.5.1.62). Catalysed by chlorophyll/bacteriochlorophyll a synthase: bchG (Dshi_3530).
* Protochlorophyllide <=> Chlorophyllide. Chlorophyllide + Oxidized ferredoxin + 2 ADP + 2 Orthophosphate <=> Protochlorophyllide + Reduced ferredoxin + 2 ATP + 2 H2O (R06282, EC 1.3.7.7). Catalysed by light-independent protochlorophyllide reductase subunit L: bchL (Dshi_3537); light-independent protochlorophyllide reductase subunit N: bchN (Dshi_3534); light-independent protochlorophyllide reductase subunit B: bchB (Dshi_3535).
* Heme <=> Heme O. Heme + H2O + trans,trans-Farnesyl diphosphate <=> Heme O + Diphosphate (R07411, EC 2.5.1.141). Catalysed by heme o synthase: ctaB (Dshi_1141).
* Heme O <=> Heme A. Heme O + H2O + 2 Acceptor <=> Heme A + 2 Reduced acceptor (R07412, EC 1.17.99.9). Catalysed by heme a synthase: Dshi_1512.
* Hydroxyproline <=> L-1-Pyrroline-3-hydroxy-5-carboxylate. Hydroxyproline + NAD+ <=> L-1-Pyrroline-3-hydroxy-5-carboxylate + NADH + H+ (R03291, EC 1.5.1.2). Catalysed by pyrroline-5-carboxylate reductase: proC.
* Hydroxyproline <=> L-1-Pyrroline-3-hydroxy-5-carboxylate. Hydroxyproline + NADP+ <=> L-1-Pyrroline-3-hydroxy-5-carboxylate + NADPH + H+ (R03293, EC 1.5.1.2). Catalysed by pyrroline-5-carboxylate reductase: proC.
* alpha-D-Ribose 1-phosphate <=> D-Ribose 5-phosphate (R01057, EC 5.4.2.2, 5.4.2.7). Catalysed by phosphoglucomutase: pgm; phosphopentomutase: deoB (Dshi_0829).
* UMP <=> UTP. UTP + H2O <=> UMP + Diphosphate (R00662, EC 3.6.1.9, 3.6.1.-). Catalysed by nucleoside triphosphate diphosphatase: Dshi_1160; nucleoside triphosphate pyrophosphatase: Dshi_0983, maf.
* UMP <=> Uridine. UMP + H2O <=> Uridine + Orthophosphate (R00963, EC 3.1.3.5). Catalysed by 5'/3'-nucleotidase: surE; 5'-nucleotidase / UDP-sugar diphosphatase: Dshi_0849.
* UMP <=> Uracil. UMP + Diphosphate <=> Uracil + 5-Phospho-alpha-D-ribose 1-diphosphate (R00966, EC 2.4.2.9). Catalysed by uracil phosphoribosyltransferase: upp (Dshi_0831).
* Thiamin diphosphate <=> Thiamin triphosphate. Thiamin diphosphate + ADP <=> Thiamin triphosphate + AMP (R11319, EC 2.7.4.3). Catalysed by adenylate kinase: adk2, adk1.
* Inositol 1-phosphate <=> myo-Inositol. Inositol 1-phosphate + H2O <=> myo-Inositol + Orthophosphate (R01185, EC 3.1.3.25). Catalysed by myo-inositol-1(or 4)-monophosphatase: suhB2, suhB1.
* myo-Inositol <=> 2,4,6/3,5-Pentahydroxycyclohexanone. myo-Inositol + NAD+ <=> 2,4,6/3,5-Pentahydroxycyclohexanone + NADH + H+ (R01183, EC 1.1.1.18). Catalysed by myo-inositol 2-dehydrogenase / D-chiro-inositol 1-dehydrogenase: idhA (Dshi_1265), Dshi_2759.
* 2,4,6/3,5-Pentahydroxycyclohexanone <=> 3D-3,5/4-Trihydroxycyclohexane-1,2-dione. 2,4,6/3,5-Pentahydroxycyclohexanone <=> 3D-3,5/4-Trihydroxycyclohexane-1,2-dione + H2O (R02782, EC 4.2.1.44). Catalysed by inosose dehydratase: Dshi_1271.
* 3D-3,5/4-Trihydroxycyclohexane-1,2-dione <=> 5-Deoxy-D-glucuronate. 3D-3,5/4-Trihydroxycyclohexane-1,2-dione + H2O <=> 5-Deoxy-D-glucuronate (R08603, EC 3.7.1.22). Catalysed by 3D-(3,5/4)-trihydroxycyclohexane-1,2-dione acylhydrolase (decyclizing): iolD (Dshi_1269).
* 5-Deoxy-D-glucuronate <=> 2-Deoxy-5-keto-D-gluconic acid (R08503, EC 5.3.1.30). Catalysed by 5-deoxy-glucuronate isomerase: iolB (Dshi_1267), iolB2 (Dshi_1279).
* Phosphatidyl-myo-inositol monomannoside <=> Triacylated phosphatidyl-myo-inositol monomannoside. Acyl-CoA + Phosphatidyl-myo-inositol monomannoside <=> CoA + Triacylated phosphatidyl-myo-inositol monomannoside (R12039, EC 2.3.1.265). Catalysed by phosphatidylinositol dimannoside acyltransferase: Dshi_3273.
* Phosphatidyl-myo-inositol dimannoside <=> Triacylated phosphatidyl-myo-inositol dimannoside. Acyl-CoA + Phosphatidyl-myo-inositol dimannoside <=> CoA + Triacylated phosphatidyl-myo-inositol dimannoside (R12042, EC 2.3.1.265). Catalysed by phosphatidylinositol dimannoside acyltransferase: Dshi_3273.
* Menaquinone <=> Menaquinol. Menaquinone + H+ + NADH <=> Menaquinol + NAD+ (R02964, EC 1.6.5.2). Catalysed by NAD(P)H dehydrogenase (quinone): Dshi_1378, Dshi_1379.
* 4-Hydroxybenzoate <=> 3,4-Dihydroxybenzoate. 4-Hydroxybenzoate + Oxygen + NADPH + H+ <=> 3,4-Dihydroxybenzoate + NADP+ + H2O (R01298, EC 1.14.13.2). Catalysed by p-hydroxybenzoate 3-monooxygenase: pobA (Dshi_3479).
* 2-Polyprenyl-6-methoxyphenol <=> 2-Polyprenyl-6-methoxy-1,4-benzoquinone. 2-Polyprenyl-6-methoxyphenol + Oxygen <=> 2-Polyprenyl-6-methoxy-1,4-benzoquinone + H2O (R08773, EC 1.14.13.-). Catalysed by 2-octaprenyl-6-methoxyphenol hydroxylase: ubiH, Dshi_2392.
* 2-Polyprenyl-6-methoxy-1,4-benzoquinone <=> 2-Polyprenyl-3-methyl-6-methoxy-1,4-benzoquinone. 2-Polyprenyl-6-methoxy-1,4-benzoquinone + S-Adenosyl-L-methionine <=> 2-Polyprenyl-3-methyl-6-methoxy-1,4-benzoquinone + S-Adenosyl-L-homocysteine (R08774). Catalysed by demethylmenaquinone methyltransferase / 2-methoxy-6-polyprenyl-1,4-benzoquinol methylase: ubiE.
* Links Ubiquinol and Ubiquinone. 2 Ubiquinol + Oxygen + 4 H+ <=> 2 Ubiquinone + 2 H2O + 4 H+ (R11325, EC 7.1.1.7). Catalysed by cytochrome bd ubiquinol oxidase subunit I: appC (Dshi_2688); cytochrome bd ubiquinol oxidase subunit II: cydB (Dshi_2689).
* meso-2,6-Diaminoheptanedioate <=> UDP-N-acetylmuramoyl-L-alanyl-gamma-D-glutamyl-meso-2,6-diaminopimelate. ATP + UDP-N-acetylmuramoyl-L-alanyl-D-glutamate + meso-2,6-Diaminoheptanedioate <=> ADP + Orthophosphate + UDP-N-acetylmuramoyl-L-alanyl-gamma-D-glutamyl-meso-2,6-diaminopimelate (R02788, EC 6.3.2.13). Catalysed by UDP-N-acetylmuramoyl-L-alanyl-D-glutamate--2,6-diaminopimelate ligase: murE (Dshi_2471).
* UDP-N-acetylmuramoyl-L-alanyl-gamma-D-glutamyl-meso-2,6-diaminopimelate <=> UDP-N-acetylmuramoyl-L-alanyl-D-glutamyl-6-carboxy-L-lysyl-D-alanyl-D-alanine. ATP + UDP-N-acetylmuramoyl-L-alanyl-gamma-D-glutamyl-meso-2,6-diaminopimelate + D-Alanyl-D-alanine <=> ADP + Orthophosphate + UDP-N-acetylmuramoyl-L-alanyl-D-glutamyl-6-carboxy-L-lysyl-D-alanyl-D-alanine (R04617, EC 6.3.2.10). Catalysed by UDP-N-acetylmuramoyl-tripeptide--D-alanyl-D-alanine ligase: murF (Dshi_2470).
* UDP-N-acetylmuramoyl-L-alanyl-D-glutamyl-6-carboxy-L-lysyl-D-alanyl-D-alanine <=> Undecaprenyl-diphospho-N-acetylmuramoyl-L-alanyl-D-glutamyl-meso-2,6-diaminopimeloyl-D-alanyl-D-alanine. UDP-N-acetylmuramoyl-L-alanyl-D-glutamyl-6-carboxy-L-lysyl-D-alanyl-D-alanine + di-trans,poly-cis-Undecaprenyl phosphate <=> UMP + Undecaprenyl-diphospho-N-acetylmuramoyl-L-alanyl-D-glutamyl-meso-2,6-diaminopimeloyl-D-alanyl-D-alanine (R05630, EC 2.7.8.13). Catalysed by phospho-N-acetylmuramoyl-pentapeptide-transferase: mraY (Dshi_2469).
* Undecaprenyl-diphospho-N-acetylmuramoyl-L-alanyl-D-glutamyl-meso-2,6-diaminopimeloyl-D-alanyl-D-alanine <=> Undecaprenyl-diphospho-N-acetylmuramoyl-(N-acetylglucosamine)-L-alanyl-D-glutamyl-meso-2,6-diaminopimeloyl-D-alanyl-D-alanine. Undecaprenyl-diphospho-N-acetylmuramoyl-L-alanyl-D-glutamyl-meso-2,6-diaminopimeloyl-D-alanyl-D-alanine + UDP-N-acetyl-alpha-D-glucosamine <=> Undecaprenyl-diphospho-N-acetylmuramoyl-(N-acetylglucosamine)-L-alanyl-D-glutamyl-meso-2,6-diaminopimeloyl-D-alanyl-D-alanine + UDP (R05032, EC 2.4.1.227). Catalysed by UDP-N-acetylglucosamine--N-acetylmuramyl-(pentapeptide) pyrophosphoryl-undecaprenol N-acetylglucosamine transferase: murG (Dshi_2423).
* UDP-glucose <=> D-Glucose 1-phosphate. UDP-glucose + H2O <=> UMP + D-Glucose 1-phosphate (R00287, EC 3.6.1.9). Catalysed by nucleoside triphosphate diphosphatase: Dshi_1160.
* Sucrose <=> D-Glucose + D-Fructose. Sucrose + H2O <=> D-Fructose + D-Glucose (R00801, EC 3.2.1.20). Catalysed by alpha-glucosidase: Dshi_1649, Dshi_3898.
* Sucrose <=> D-Glucose 1-phosphate. Sucrose + Orthophosphate <=> D-Fructose + D-Glucose 1-phosphate (R00803, EC 2.4.1.7). Catalysed by sucrose phosphorylase: Dshi_1824.
* Cellobiose <=> D-Glucose. Cellobiose + H2O <=> 2 D-Glucose (R00306, EC 3.2.1.21). Catalysed by beta-glucosidase: bglA.
* Cellodextrin <=> Cellobiose. Cellodextrin + (n-2) H2O <=> (n-2) D-Glucose + Cellobiose (R02887, EC 3.2.1.21). Catalysed by beta-glucosidase: bglA.
* beta-D-Glucoside <=> D-Glucose. beta-D-Glucoside + H2O <=> D-Glucose + ROH (R03527, EC 3.2.1.21). Catalysed by beta-glucosidase: bglA.
* D-Glucuronolactone <=> D-Glucarate. D-Glucuronolactone + NAD+ + 2 H2O <=> D-Glucarate + NADH + H+ (R02957, EC 1.2.1.3). Catalysed by aldehyde dehydrogenase (NAD+): Dshi_1430, ald, puuC.
* 2,5-Dioxopentanoate <=> 2-Oxoglutarate. 2,5-Dioxopentanoate + NAD+ + H2O <=> 2-Oxoglutarate + NADH + H+ (R11768, EC 1.2.1.-). Catalysed by alpha-ketoglutaric semialdehyde dehydrogenase: aldH2 (Dshi_0577).
* L-Lyxonate <=> 2-Dehydro-3-deoxy-L-arabinonate. L-Lyxonate <=> 2-Dehydro-3-deoxy-L-arabinonate + H2O (R12761, EC 4.2.1.176). Catalysed by L-lyxonate dehydratase: Dshi_2447.
* 2-Dehydro-3-deoxy-L-arabinonate <=> 2,5-Dioxopentanoate. 2-Dehydro-3-deoxy-L-arabinonate <=> 2,5-Dioxopentanoate + H2O (R02278, EC 4.2.1.43). Catalysed by 2-keto-3-deoxy-L-arabinonate dehydratase: Dshi_2446.
* O-Succinyl-L-homoserine <=> 2-Oxobutanoate. O-Succinyl-L-homoserine + H2O <=> 2-Oxobutanoate + Succinate + Ammonia (R00999, EC 2.5.1.48). Catalysed by cystathionine gamma-synthase: metB1.
* O-Succinyl-L-homoserine <=> L-Homocysteine. O-Succinyl-L-homoserine + Hydrogen sulfide <=> L-Homocysteine + Succinate (R01288, EC 2.5.1.48, 2.5.1.-). Catalysed by cystathionine gamma-synthase: metB1; O-succinylhomoserine sulfhydrylase: Dshi_2410.
* Indole-3-acetaldehyde <=> Indole-3-acetate. Indole-3-acetaldehyde + NAD+ + H2O <=> Indole-3-acetate + NADH + H+ (R02678, EC 1.2.1.3). Catalysed by aldehyde dehydrogenase (NAD+): Dshi_1430, ald, puuC.
* (Indol-3-yl)acetamide <=> 3-Indoleacetonitrile. (Indol-3-yl)acetamide <=> 3-Indoleacetonitrile + H2O (R04020, EC 4.2.1.84). Catalysed by nitrile hydratase subunit alpha: nthA (Dshi_1849); nitrile hydratase subunit beta: Dshi_1847, Dshi_1848.
* Phenylacetyl-CoA <=> Phenylacetic acid. Phenylacetyl-CoA + H2O <=> Phenylacetic acid + CoA (R09840, EC 3.1.2.-). Catalysed by acyl-CoA thioesterase: paaI (Dshi_3825).
* L-Formylkynurenine <=> Formylanthranilate. L-Formylkynurenine + H2O <=> Formylanthranilate + L-Alanine (R03936, EC 3.7.1.3). Catalysed by kynureninase: Dshi_1230.
* Formylanthranilate <=> Anthranilate. Formylanthranilate + H2O <=> Formate + Anthranilate (R00988, EC 3.5.1.9). Catalysed by arylformamidase: Dshi_2888.
